One subsystem of The Consensus Genome-Scale Metabolic Model of Yeast (hongzhonglu/digital_cell_course), a genome-scale metabolic model of Saccharomyces cerevisiae S288C: 57 reactions and 30 genes.

1. carbamoyl-phosphate synthase (glutamine-hydrolysing), EC 2.1.3.2, 6.3.5.5
   2 ATP + bicarbonate + H2O + L-glutamine → 2 ADP + carbamoyl phosphate + 2 H+ + L-glutamate + phosphate  (cytoplasm)
   Genes: URA2 [YJL130C] and CPA2 [YJR109C] and CPA1 [YOR303W]

2. aspartate carbamoyltransferase, EC 2.1.3.2, 6.3.5.5
   carbamoyl phosphate + L-aspartate → H+ + N-carbamoyl-L-aspartate + phosphate  (cytoplasm)
   Genes: URA2 [YJL130C]

3. dihydroorotase, EC 3.5.2.3
   (S)-dihydroorotate + H2O ⇌ H+ + N-carbamoyl-L-aspartate  (cytoplasm)
   Genes: URA4 [YLR420W]
   Evidence: PMID 2897615

4. dCMP deaminase, EC 3.5.4.12
   dCMP + H+ + H2O ⇌ ammonium + dUMP  (cytoplasm)
   Genes: DCD1 [YHR144C]

5. thymidylate synthase, EC 2.1.1.45
   5,10-methylenetetrahydrofolate + dUMP → dihydrofolic acid + dTMP  (cytoplasm)
   Genes: CDC21 [YOR074C]

6. uridylate kinase (dUMP), EC 2.7.4.14
   ATP + dUMP → ADP + dUDP  (cytoplasm)
   Genes: URA6 [YKL024C]

7. nucleoside diphosphate kinase, EC 2.7.4.6
   ATP + dUDP ⇌ ADP + dUTP  (cytoplasm)
   Genes: YNK1 [YKL067W]

8. dUTP diphosphatase, EC 3.6.1.23
   dUTP + H2O → diphosphate + dUMP + H+  (cytoplasm)
   Genes: HAM1 [YJR069C] or DUT1 [YBR252W]

9. 5'-nucleotidase (dUMP)
   dUMP + H2O → 2'-deoxyuridine + phosphate  (cytoplasm)

10. deoxyuridine kinase (ATP:deoxyuridine)
   2'-deoxyuridine + ATP → ADP + dUMP + H+  (cytoplasm)

11. dihydoorotic acid dehydrogenase, EC 1.3.98.1
   (S)-dihydroorotate + fumarate → orotate + succinate  (cytoplasm)
   Genes: URA1 [YKL216W]
   Evidence: PMID 1409592

12. orotate phosphoribosyltransferase, EC 2.4.2.10
   diphosphate + orotidine 5'-(dihydrogen phosphate) ⇌ orotate + PRPP  (cytoplasm)
   Genes: URA5 [YML106W] or URA10 [YMR271C]

13. uracil phosphoribosyltransferase, EC 2.4.2.9
   PRPP + uracil → diphosphate + UMP  (cytoplasm)
   Genes: FUR1 [YHR128W]

14. UMP kinase, EC 2.7.4.14
   ATP + UMP → ADP + UDP  (cytoplasm)
   Genes: URA6 [YKL024C]

15. nucleoside diphosphatase, EC 3.6.1.5
   H2O + UDP → H+ + phosphate + UMP  (cytoplasm)
   Genes: YND1 [YER005W]
   Evidence: PMID 10409709

16. nucleoside diphosphate kinase, EC 2.7.4.6
   ATP + dTDP → ADP + dTTP  (cytoplasm)
   Genes: YNK1 [YKL067W]

17. nucleoside-diphosphate kinase (ATP:UDP), EC 2.7.4.6
   ATP + UDP → ADP + UTP  (cytoplasm)
   Genes: YNK1 [YKL067W]

18. CTP synthase (glutamine), EC 6.3.4.2
   ATP + H2O + L-glutamine + UTP → ADP + CTP + 2 H+ + L-glutamate + phosphate  (cytoplasm)
   Genes: URA7 [YBL039C] or URA8 [YJR103W]

19. nucleoside triphosphatase, EC 3.6.1.5
   CTP + H2O → CDP + H+ + phosphate  (cytoplasm)
   Genes: YND1 [YER005W]

20. nucleoside diphosphatase, EC 3.6.1.5
   CDP + H2O → CMP + H+ + phosphate  (cytoplasm)
   Genes: YND1 [YER005W]

21. nucleoside diphosphate kinase, EC 2.7.4.6
   ATP + CDP → ADP + CTP  (cytoplasm)
   Genes: YNK1 [YKL067W]

22. ribonucleoside-triphosphate reductase (CTP)
   CTP + H+ + TRX1 → dCTP + H2O + TRX1 disulphide  (cytoplasm)
   Genes: TRX2 [YGR209C]
   Note: alternative MetaNetX ID MNXR137378 (PR #220) | model.S(601,742) curated (PR #222)

23. ribonucleotide reductase, EC 1.17.4.1
   CDP + H+ + TRX1 → dCDP + H2O + TRX1 disulphide  (cytoplasm)
   Genes: RNR1 [YER070W] or RNR4 [YGR180C] or RNR3 [YIL066C] or RNR2 [YJL026W]
   Note: alternative MetaNetX ID MNXR137339 (PR #220) | model.S(601,747) curated (PR #222)

24. nucleoside diphosphate kinase, EC 2.7.4.6
   ATP + dCDP → ADP + dCTP  (cytoplasm)
   Genes: YNK1 [YKL067W]

25. cytidylate kinase (dCMP)
   ATP + dCMP ⇌ ADP + dCDP  (cytoplasm)
   Genes: URA6 [YKL024C]

26. CTP synthase (NH3), EC 6.3.4.2
   ammonium + ATP + UTP → ADP + CTP + 2 H+ + phosphate  (cytoplasm)
   Genes: URA7 [YBL039C] or URA8 [YJR103W]

27. nucleoside triphosphatase, EC 3.6.1.5
   H2O + UTP → H+ + phosphate + UDP  (cytoplasm)
   Genes: YND1 [YER005W]
   Evidence: PMID 10409709

28. ribonucleoside-triphosphate reductase (UTP)
   H+ + UTP + TRX1 → dUTP + H2O + TRX1 disulphide  (cytoplasm)
   Genes: TRX2 [YGR209C]
   Note: alternative MetaNetX ID MNXR137379 (PR #220) | model.S(601,744) curated (PR #222)

29. orotidine-5'-phosphate decarboxylase, EC 4.1.1.23
   H+ + orotidine 5'-(dihydrogen phosphate) → carbon dioxide + UMP  (cytoplasm)
   Genes: URA3 [YEL021W]

30. ribonucleotide reductase, EC 1.17.4.1
   CDP + H+ + TRX1 → dCDP + H2O + TRX1 disulphide  (nucleus)
   Genes: RNR1 [YER070W] or RNR4 [YGR180C] or RNR3 [YIL066C] or RNR2 [YJL026W]
   Note: alternative MetaNetX ID MNXR137339 (PR #220) | model.S(607,748) curated (PR #222)

31. UMP kinase, EC 2.7.4.14
   ATP + UMP → ADP + UDP  (nucleus)
   Genes: URA6 [YKL024C]

32. uridylate kinase (dUMP), EC 2.7.4.14
   ATP + dUMP → ADP + dUDP  (nucleus)
   Genes: URA6 [YKL024C]

33. CMP nucleosidase
   CMP + H2O → cytosine + ribose-5-phosphate  (cytoplasm)

34. cytosine deaminase, EC 3.5.4.1
   cytosine + H+ + H2O → ammonium + uracil  (cytoplasm)
   Genes: FCY1 [YPR062W]

35. yUMP synthetase, EC 5.4.99.-, 5.4.99.25, 5.4.99.44, 5.4.99.45
   ribose-5-phosphate + uracil ⇌ H2O + pseudouridine 5'-phosphate  (cytoplasm)
   Genes: DEG1 [YFL001W] or PUS2 [YGL063W] or PUS4 [YNL292W] or PUS1 [YPL212C]

36. pyrimidine-nucleoside phosphorylase (uracil)
   phosphate + uridine ⇌ alpha-D-ribose 1-phosphate(2-) + uracil  (cytoplasm)

37. cytidylate kinase (CMP)
   ATP + CMP → ADP + CDP  (cytoplasm)
   Genes: URA6 [YKL024C]

38. alkaline phosphatase, EC 3.1.3.-
   H2O + uridine 2'-phosphate → phosphate + uridine  (cytoplasm)
   Note: added after the Biolog update (PR #149); rhea:37355;uridine 2'-phosphate_P Source

39. uridine kinase (ATP:uridine), EC 2.7.1.48
   ATP + uridine → ADP + H+ + UMP  (cytoplasm)
   Genes: DAS2 [YDR020C] or URK1 [YNR012W]

40. uridine kinase (GTP:uridine), EC 2.7.1.48
   GTP + uridine → GDP + H+ + UMP  (cytoplasm)
   Genes: DAS2 [YDR020C] or URK1 [YNR012W]

41. Uridine 3'-monophosphate phosphohydrolase, EC 3.1.3.6
   H2O + 3'-UMP → phosphate + uridine  (cytoplasm)
   Note: added after the Biolog update (PR #149); rhea:27890;3'-UMP_P Source

42. alkaline phosphatase, EC 3.1.3.-
   H2O + cytidine 2'-phosphate → cytidine + phosphate  (cytoplasm)
   Note: added after the Biolog update (PR #149); rhea:37351;cytidine 2'-phosphate_P Source

43. cytidine kinase (GTP), EC 2.7.1.48
   cytidine + GTP → CMP + GDP + H+  (cytoplasm)
   Genes: URK1 [YNR012W]

44. cytidine kinase (ATP), EC 2.7.1.48
   ATP + cytidine → ADP + CMP + H+  (cytoplasm)
   Genes: URK1 [YNR012W] or DAS2 [YDR020C]
   Note: New rxns from databases curation (PR #304)

45. deoxynucleotide 3'-phosphatase, EC 3.1.3.34
   H2O + thymidine 3'-monophosphate → phosphate + thymidine  (cytoplasm)
   Note: added after the Biolog update (PR #149); rhea:37247;thymidine 3'-monophosphate_P Source

46. thymidine kinase (ATP:thymidine)
   ATP + thymidine → ADP + dTMP + H+  (cytoplasm)

47. nucleotide-specific phosphatase (thymidine 5'-monophosphate)
   H2O + thymidine 5'-monophosphate → phosphate + thymidine  (cytoplasm)
   Note: added after the Biolog update (PR #149); thymidine 5'-monophosphate_P Source

48. 5-methylcytosine deaminase, EC 3.5.4.1
   H+ + H2O + 5-methylcytosine → ammonium + thymine  (cytoplasm)
   Genes: FCY1 [YPR062W]
   Note: New rxns from databases curation (PR #304)

49. nucleoside diphosphate kinase, EC 2.7.4.6
   ATP + CDP → ADP + CTP  (mitochondrion)
   Genes: YNK1 [YKL067W]
   Note: New rxns from databases curation (PR #304)

50. nucleoside diphosphate kinase, EC 2.7.4.6
   ATP + dADP → ADP + dATP  (mitochondrion)
   Genes: YNK1 [YKL067W]
   Note: New rxns from databases curation (PR #304)

51. nucleoside diphosphate kinase, EC 2.7.4.6
   ATP + dCDP → ADP + dCTP  (mitochondrion)
   Genes: YNK1 [YKL067W]
   Note: New rxns from databases curation (PR #304)

52. nucleoside diphosphate kinase, EC 2.7.4.6
   ATP + dGDP → ADP + dGTP  (mitochondrion)
   Genes: YNK1 [YKL067W]
   Note: New rxns from databases curation (PR #304)

53. nucleoside diphosphate kinase, EC 2.7.4.6
   ATP + dTDP → ADP + dTTP  (mitochondrion)
   Genes: YNK1 [YKL067W]
   Note: New rxns from databases curation (PR #304)

54. nucleoside diphosphate kinase, EC 2.7.4.6
   ATP + GDP → ADP + GTP  (mitochondrion)
   Genes: YNK1 [YKL067W]
   Note: New rxns from databases curation (PR #304)

55. nucleoside diphosphate kinase, EC 2.7.4.6
   ATP + IDP → ADP + ITP  (mitochondrion)
   Genes: YNK1 [YKL067W]
   Note: New rxns from databases curation (PR #304)

56. nucleoside diphosphate kinase, EC 2.7.4.6
   ATP + dIDP ⇌ ADP + dITP  (mitochondrion)
   Genes: YNK1 [YKL067W]
   Note: New rxns from databases curation (PR #304)

57. nucleoside diphosphate kinase, EC 2.7.4.6
   ATP + dUDP ⇌ ADP + dUTP  (mitochondrion)
   Genes: YNK1 [YKL067W]
   Note: New rxns from databases curation (PR #304)

Subsystem: Pyrimidine metabolism